# Cardiolipin Biosynthesis CL(10:0/i-13:0/i-22:0/24:0) (PW182717)

Organism: Homo sapiens
Category: Metabolic

## Description
Cardiolipin (CL) is an important component of the inner mitochondrial membrane where it constitutes about 20% of the total lipid composition. It is essential for the optimal function of numerous enzymes that are involved in mitochondrial energy metabolism (Wikipedia). Cardiolipin biosynthesis occurs mainly in the mitochondria, but there also exists an alternative synthesis route for CDP-diacylglycerol that takes place in the endoplasmic reticulum. This second route may supplement this pathway. All membrane-localized enzymes are coloured dark green in the image. First, dihydroxyacetone phosphate (or glycerone phosphate) from glycolysis is used by the cytosolic enzyme glycerol-3-phosphate dehydrogenase [NAD(+)] to synthesize sn-glycerol 3-phosphate. Second, the mitochondrial outer membrane enzyme glycerol-3-phosphate acyltransferase esterifies an acyl-group to the sn-1 position of sn-glycerol 3-phosphate to form 1-acyl-sn-glycerol 3-phosphate (lysophosphatidic acid or LPA). Third, the enzyme 1-acyl-sn-glycerol-3-phosphate acyltransferase converts LPA into phosphatidic acid (PA or 1,2-diacyl-sn-glycerol 3-phosphate) by esterifying an acyl-group to the sn-2 position of the glycerol backbone. PA is then transferred to the inner mitochondrial membrane to continue cardiolipin synthesis. Fourth, magnesium-dependent phosphatidate cytidylyltransferase catalyzes the conversion of PA into CDP-diacylglycerol. Fifth, CDP-diacylglycerol--glycerol-3-phosphate 3-phosphatidyltransferase synthesizes phosphatidylglycerophosphate (PGP). Sixth, phosphatidylglycerophosphatase and protein-tyrosine phosphatase dephosphorylates PGP to form phosphatidylglycerol (PG). Last, cardiolipin synthase catalyzes the synthesis of cardiolipin by transferring a phosphatidyl group from a second CDP-diacylglycerol to PG. It requires a divalent metal cation cofactor.

## References
PMID 16678169, PMID 21173190, PMID 22409430, PMID 18238778, PMID 16460752